NAD de novo biosynthesis III in an organism or community that the file does not name
Subsystem of azospira_genomic (mishakula-group/community_sampling), a genome-scale metabolic model of an organism or community that the file does not name. It holds 6 reactions and 4 genes.
The model file names no subsystems; reactions are grouped by the subsystem or pathway that their identifiers have in BiGG, VMH, KEGG or MetaCyc, so a group may be only a fragment of its pathway.

1. ATP:nicotinamide-nucleotide adenylyltransferase, EC 2.7.7.18
   ATP0 [oryzae_c] + Nicotinamide ribonucleotide0 [oryzae_c] + 0.01 oryzae_ANNAT_oryzae_c upper bound [fraction_reaction] <-> PPi0 [oryzae_c] + NAD0 [oryzae_c] + 0.01 oryzae_ANNAT_oryzae_c lower bound [fraction_reaction]
   Genes: oryzae_NC_016616_1_459186_458557

2. ATP:nicotinamide-nucleotide adenylyltransferase, EC 2.7.7.18
   ATP0 [oryzae_c] + Nicotinate ribonucleotide0 [oryzae_c] + 0.01 oryzae_NNATm_oryzae_c upper bound [fraction_reaction] <-> PPi0 [oryzae_c] + Deamido-NAD0 [oryzae_c] + 0.01 oryzae_NNATm_oryzae_c lower bound [fraction_reaction]
   Genes: oryzae_NC_016616_1_459186_458557

3. deamido-NAD+:ammonia ligase (AMP-forming), EC 6.3.5.1
   NH30 [oryzae_c] + ATP0 [oryzae_c] + Deamido-NAD0 [oryzae_c] + 0.01 oryzae_NADS1_oryzae_c upper bound [fraction_reaction] -> PPi0 [oryzae_c] + 2 H+0 [oryzae_c] + NAD0 [oryzae_c] + AMP0 [oryzae_c]
   Genes: oryzae_NC_016616_1_1773157_1774746

4. Nicotinate-nucleotide:pyrophosphate phosphoribosyltransferase (carboxylating), EC 2.4.2.19
   H+0 [oryzae_c] + PRPP0 [oryzae_c] + Quinolinate0 [oryzae_c] + 0.01 oryzae_NNDPR_oryzae_c lower bound [fraction_reaction] -> PPi0 [oryzae_c] + CO20 [oryzae_c] + Nicotinate ribonucleotide0 [oryzae_c]
   Genes: oryzae_NC_016616_1_3104599_3105453

5. Deamido-NAD+:L-glutamine amido-ligase (AMP-forming), EC 6.3.5.1
   H2O0 [oryzae_c] + ATP0 [oryzae_c] + L-Glutamine0 [oryzae_c] + Deamido-NAD0 [oryzae_c] + 0.01 oryzae_DNGALh_oryzae_c upper bound [fraction_reaction] -> PPi0 [oryzae_c] + 2 H+0 [oryzae_c] + NAD0 [oryzae_c] + L-Glutamate0 [oryzae_c] + AMP0 [oryzae_c]
   Genes: oryzae_NC_016616_1_1773157_1774746

6. glycerone phosphate:iminosuccinate alkyltransferase (cyclizing), EC 2.5.1.72
   Iminoaspartate0 [oryzae_c] + Glycerone-phosphate0 [oryzae_c] + 0.01 oryzae_QULNS_oryzae_c lower bound [fraction_reaction] -> 2 H2O0 [oryzae_c] + Phosphate0 [oryzae_c] + Quinolinate0 [oryzae_c]
   Genes: oryzae_NC_016616_1_1075643_1074624